One subsystem of YT_bin_6_pep (JianfengLiu1/Biohydrogen_GEMs_iMeta), a genome-scale metabolic model of an organism or community that the file does not name: 3 reactions and 2 genes.
The model file names no subsystems; reactions are grouped by the subsystem or pathway that their identifiers have in BiGG, VMH, KEGG or MetaCyc, so a group may be only a fragment of its pathway.

1. 2-oxoglutarate synthase (rev), EC 1.2.7.3
   2-Oxoglutarate + CoA + Oxidized ferredoxin -> H+ + CO2 + Reduced ferredoxin + Succinyl-CoA  (cytosol)

2. Pyruvate carboxylase, EC 6.4.1.1
   ATP + Bicarbonate + Pyruvate -> ADP + H+ + Oxaloacetate + Phosphate  (cytosol)
   Genes: YT_bin_6_GM000479

3. Pyruvate dehydrogenase (dihydrolipoamide dehydrogenase) reversible, EC 1.8.1.4
   Dihydrolipoamide + NAD+ -> H+ + Lipoamide + NADH  (cytosol)
   Genes: YT_bin_6_GM000059

Genes: YT_bin_6_GM000479, YT_bin_6_GM000059

Subsystem: TCA cycle